One subsystem of 1350 (emmaatlls/git_repository_emma), a genome-scale metabolic model of an organism or community that the file does not name: 5 reactions and 8 genes.
The model file names no subsystems; reactions are grouped by the subsystem or pathway that their identifiers have in BiGG, VMH, KEGG or MetaCyc, so a group may be only a fragment of its pathway.

1. Glutamine synthetase, EC 6.3.1.2
   ATP + L-Glutamate + Ammonium => ADP + L-Glutamine + H+ + Phosphate  (cytosol)
   Genes: PHODBB_00391 or PHODBB_00399 or PHODBB_03210

2. Glutaminase, EC 1.4.1.13, 1.4.7.1, 3.5.1.2, 3.5.1.38, 4.3.3.6, 6.3.4.2, 6.3.5.2, 6.3.5.4, 6.3.5.5
   L-Glutamine + H2O => L-Glutamate + Ammonium  (cytosol)
   Genes: PHODBB_02266

3. Glutamate Decarboxylase, EC 4.1.1.15
   L-Glutamate + H+ => 4-Aminobutanoate + CO2  (cytosol)
   Genes: PHODBB_00465

4. Glutamate dehydrogenase (NADP), EC 1.4.1.13, 1.4.1.3, 1.4.1.4
   L-Glutamate + H2O + Nicotinamide adenine dinucleotide phosphate <=> 2-Oxoglutarate + H+ + Nicotinamide adenine dinucleotide phosphate - reduced + Ammonium  (cytosol)
   Genes: PHODBB_01148

5. Glutamate synthase (NADPH), EC 1.4.1.13
   2-Oxoglutarate + L-Glutamine + H+ + Nicotinamide adenine dinucleotide phosphate - reduced => 2 L-Glutamate + Nicotinamide adenine dinucleotide phosphate  (cytosol)
   Genes: PHODBB_00528 and PHODBB_00529

Genes: PHODBB_00391, PHODBB_00399, PHODBB_03210, PHODBB_00465, PHODBB_01148, PHODBB_02266, PHODBB_00528, PHODBB_00529

Subsystem: Glutamate metabolism